Nitrogen cycle - Isoptericola variabilis
KEGG pathway iva01310
Organism: Isoptericola variabilis (Prokaryotes > Bacteria > Actinomycetota > Isoptericola)
Genes are placed on KEGG's reference pathway by orthology. The organism may not use every step.
Class: Pathway map

This map is essentially the same as map00910 Nitrogen metabolism, but an emphasis here is how chemical compounds are transformed as a biogeochemical cycle and how different microorganisms are involved in specific transformation processes represented by KEGG module M numbers. They include: nitrogen fixation of converting atmospheric nitrogen to ammonia by diazotrophs, such as Rhizobium and Klebsiella, nitrification or oxidation of ammonia to nitrite and nitrate by denitrifying bacteria, such as Nitrosospira, denitrification or reduction of nitrate ultimately to molecular nitrogen by denitrifying bacteria, such as Pseudomonas, dissimilatory nitrate reduction from nitrate to ammonia by many bacteria including Enterobacteria, and annamox or anaerobic ammonium oxidation for conversion of nitrite and ammonium ion directly to molecular nitrogen by certain Planctomycetota. In the nitrogen cycle, eukaryotes are involved only in the energy-consuming assimilatory nitrate reduction. More details of organism groups responsible for each transformation step can be viewed from Taxonomy mapping.

Assimilatory nitrate reduction, nitrate => ammonia (module M00531, partly present)
1) Nitrate => Nitrite. Nitrite + Acceptor + H2O <=> Nitrate + Reduced acceptor (R00798, EC 1.7.99.-). Catalysed by assimilatory nitrate reductase electron transfer subunit: Isova_2229; assimilatory nitrate reductase catalytic subunit: Isova_2230.
2) Nitrite => Ammonia. Ammonia + 3 NAD+ + 2 H2O <=> Nitrite + 3 NADH + 3 H+ (R00787, EC 1.7.1.15). Catalysed by nitrite reductase (NADH) large subunit: Isova_2227; nitrite reductase (NADH) small subunit: Isova_2226.
